ecMouseGEM_batch (ecModels, model): Heparan sulfate degradation
Organism: an organism that the file does not name
39 reactions and 13 genes.

1. (arm) (arm_MA-R07225)
   H2O + heparan sulfate proteoglycan → pmet_MA-R07225  (lysosome)
   Genes: Hpse or Hpse2

2. (No1) (MA-R07225No1)
   pmet_MA-R07225 [lysosome] + 7.9365e-05 prot_Q6YGZ1 [cytosol] → L-serine [lysosome] + heparan sulfate, free chain [lysosome]
   Genes: Hpse

3. (No1) (MA-R07226No1)
   H2O [lysosome] + heparan sulfate, free chain [lysosome] + 1.9425e-06 prot_Q8BFR4 [cytosol] → H+ [lysosome] + heparan sulfate, degradation product 1 [lysosome] + sulfate [lysosome]
   Genes: Gns

4. MA-R07227, EC 3.10.1.1
   H2O + heparan sulfate, degradation product 1 → H+ + heparan sulfate, degradation product 2 + sulfate  (lysosome)
   Genes: Sgsh

5. (No1) (MA-R07228No1)
   acetyl-CoA [cytosol] + heparan sulfate, degradation product 2 [lysosome] + 2.8461e-06 prot_Q3UDW8 [cytosol] → CoA [cytosol] + H+ [lysosome] + heparan sulfate, degradation product 3 [lysosome]
   Genes: Hgsnat

6. MA-R07229, EC 3.2.1.50
   H2O + heparan sulfate, degradation product 3 → heparan sulfate, degradation product 4 + N-acetylglucosamine  (lysosome)
   Genes: Naglu

7. (No1) (MA-R07230No1)
   H2O [lysosome] + heparan sulfate, degradation product 4 [lysosome] + 0.00033467 prot_P48441 [cytosol] → heparan sulfate, degradation product 5 [lysosome] + L-iduronic acid [lysosome]
   Genes: Idua

8. (No1) (MA-R07231No1)
   H2O [lysosome] + heparan sulfate, degradation product 5 [lysosome] + 1.9425e-06 prot_Q8BFR4 [cytosol] → H+ [lysosome] + heparan sulfate, degradation product 6 [lysosome] + sulfate [lysosome]
   Genes: Gns

9. MA-R07232, EC 3.10.1.1
   H2O + heparan sulfate, degradation product 6 → H+ + heparan sulfate, degradation product 7 + sulfate  (lysosome)
   Genes: Sgsh

10. (No1) (MA-R07233No1)
   acetyl-CoA [cytosol] + heparan sulfate, degradation product 7 [lysosome] + 2.8461e-06 prot_Q3UDW8 [cytosol] → CoA [cytosol] + H+ [lysosome] + heparan sulfate, degradation product 8 [lysosome]
   Genes: Hgsnat

11. MA-R07234, EC 3.2.1.50
   H2O + heparan sulfate, degradation product 8 → heparan sulfate, degradation product 9 + N-acetylglucosamine  (lysosome)
   Genes: Naglu

12. (arm) (arm_MA-R07235)
   H2O + heparan sulfate, degradation product 9 → pmet_MA-R07235  (lysosome)
   Genes: Gusb or Kl

13. (No1) (MA-R07235No1)
   1.3889e-06 prot_P12265 [cytosol] + pmet_MA-R07235 [lysosome] → glucuronate [lysosome] + heparan sulfate, degradation product 10 [lysosome]
   Genes: Gusb

14. MA-R07236
   H2O + heparan sulfate, degradation product 10 → H+ + heparan sulfate, degradation product 11 + sulfate  (lysosome)

15. (No1) (MA-R07237No1)
   H2O [lysosome] + heparan sulfate, degradation product 11 [lysosome] + 1.9425e-06 prot_Q8BFR4 [cytosol] → H+ [lysosome] + heparan sulfate, degradation product 12 [lysosome] + sulfate [lysosome]
   Genes: Gns

16. MA-R07238, EC 3.10.1.1
   H2O + heparan sulfate, degradation product 12 → H+ + heparan sulfate, degradation product 13 + sulfate  (lysosome)
   Genes: Sgsh

17. (No1) (MA-R07239No1)
   acetyl-CoA [cytosol] + heparan sulfate, degradation product 13 [lysosome] + 2.8461e-06 prot_Q3UDW8 [cytosol] → CoA [cytosol] + H+ [lysosome] + heparan sulfate, degradation product 14 [lysosome]
   Genes: Hgsnat

18. MA-R07240, EC 3.2.1.50
   H2O + heparan sulfate, degradation product 14 → heparan sulfate, degradation product 15 + N-acetylglucosamine  (lysosome)
   Genes: Naglu

19. (No1) (MA-R07241No1)
   H2O [lysosome] + heparan sulfate, degradation product 15 [lysosome] + 1.9425e-06 prot_Q08890 [cytosol] → H+ [lysosome] + heparan sulfate, degradation product 16 [lysosome] + sulfate [lysosome]
   Genes: Ids

20. (No1) (MA-R07242No1)
   H2O [lysosome] + heparan sulfate, degradation product 16 [lysosome] + 0.00033467 prot_P48441 [cytosol] → heparan sulfate, degradation product 17 [lysosome] + L-iduronic acid [lysosome]
   Genes: Idua

21. MA-R07243
   H2O + heparan sulfate, degradation product 17 → H+ + heparan sulfate, degradation product 18 + sulfate  (lysosome)

22. MA-R07244, EC 3.10.1.1
   H2O + heparan sulfate, degradation product 18 → H+ + heparan sulfate, degradation product 19 + sulfate  (lysosome)
   Genes: Sgsh

23. (No1) (MA-R07245No1)
   acetyl-CoA [cytosol] + heparan sulfate, degradation product 19 [lysosome] + 2.8461e-06 prot_Q3UDW8 [cytosol] → CoA [cytosol] + H+ [lysosome] + heparan sulfate, degradation product 20 [lysosome]
   Genes: Hgsnat

24. MA-R07246, EC 3.2.1.50
   H2O + heparan sulfate, degradation product 20 → heparan sulfate, degradation product 21 + N-acetylglucosamine  (lysosome)
   Genes: Naglu

25. (No1) (MA-R07247No1)
   H2O [lysosome] + heparan sulfate, degradation product 21 [lysosome] + 1.9425e-06 prot_Q08890 [cytosol] → H+ [lysosome] + heparan sulfate, degradation product 22 [lysosome] + sulfate [lysosome]
   Genes: Ids

26. (No1) (MA-R07248No1)
   H2O [lysosome] + heparan sulfate, degradation product 22 [lysosome] + 0.00033467 prot_P48441 [cytosol] → heparan sulfate, degradation product 23 [lysosome] + L-iduronic acid [lysosome]
   Genes: Idua

27. MA-R07249
   H2O + heparan sulfate, degradation product 23 → H+ + heparan sulfate, degradation product 24 + sulfate  (lysosome)

28. MA-R07250, EC 3.2.1.50
   H2O + heparan sulfate, degradation product 24 → heparan sulfate, degradation product 25 + N-acetylglucosamine  (lysosome)
   Genes: Naglu

29. MA-R07251
   3 H2O + heparan sulfate, degradation product 25 → D-xylose + 2 galactose + glucuronate  (lysosome)

30. (No2) (MA-R07235No2)
   1.3889e-06 prot_O35082 [cytosol] + pmet_MA-R07235 [lysosome] → glucuronate [lysosome] + heparan sulfate, degradation product 10 [lysosome]
   Genes: Kl

31. (No2) (MA-R07225No2)
   pmet_MA-R07225 [lysosome] + 7.9365e-05 prot_B2RY83 [cytosol] → L-serine [lysosome] + heparan sulfate, free chain [lysosome]
   Genes: Hpse2

32. (arm) (arm_MA-R07571)
   H2O + hyaluronate → pmet_MA-R07571  (lysosome)
   Genes: Gusb or Kl

33. (No1) (MA-R07571No1)
   1.3889e-06 prot_P12265 [cytosol] + pmet_MA-R07571 [lysosome] → glucuronate [lysosome] + hyaluronan degradation product 1 [lysosome]
   Genes: Gusb

34. (arm) (arm_MA-R07572)
   H2O + hyaluronan degradation product 1 → pmet_MA-R07572  (lysosome)
   Genes: Hexa or Hexb or Hexdc

35. (No1) (MA-R07572No1)
   0.00010443 prot_P29416 [cytosol] + pmet_MA-R07572 [lysosome] → hyaluronan biosynthesis, precursor 1 [lysosome] + N-acetylglucosamine [lysosome]
   Genes: Hexa

36. (No1) (MA-R07573No1)
   2 H2O [lysosome] + hyaluronan biosynthesis, precursor 1 [lysosome] + 1.3889e-06 prot_P12265 [cytosol] → glucuronate [lysosome] + N-acetylglucosamine [lysosome]
   Genes: Gusb

37. (No2) (MA-R07572No2)
   0.00010443 prot_P20060 [cytosol] + pmet_MA-R07572 [lysosome] → hyaluronan biosynthesis, precursor 1 [lysosome] + N-acetylglucosamine [lysosome]
   Genes: Hexb

38. (No3) (MA-R07572No3)
   0.00010443 prot_Q3U4H6 [cytosol] + pmet_MA-R07572 [lysosome] → hyaluronan biosynthesis, precursor 1 [lysosome] + N-acetylglucosamine [lysosome]
   Genes: Hexdc

39. (No2) (MA-R07571No2)
   1.3889e-06 prot_O35082 [cytosol] + pmet_MA-R07571 [lysosome] → glucuronate [lysosome] + hyaluronan degradation product 1 [lysosome]
   Genes: Kl

Genes: Sgsh, Naglu, Hpse, Hpse2, Gns, Hgsnat, Idua, Gusb, Kl, Ids, Hexa, Hexb, Hexdc